One subsystem of 1110546.19 (emmamglass/ProbioticsAndWomensHealth), a genome-scale metabolic model of Veillonella tobetsuensis: 16 reactions and 11 genes.
The model file names no subsystems; reactions are grouped by the subsystem or pathway that their identifiers have in BiGG, VMH, KEGG or MetaCyc, so a group may be only a fragment of its pathway.
Identifiers like vdn:NCTC11831_01543 are KEGG genes, often of other species, which seem to stand in for this genome's matching genes.

reaction | equation | compartment | EC | gene rule | PMID
(R)-2,3-Dihydroxy-3-methylbutanoate:NADP+ oxidoreductase | NADP + 2,3-Dihydroxy-isovalerate ⇌ NADPH + H+ + 2-Oxo-3-hydroxyisovalerate | cytosol | 1.1.1.86 | vdn:NCTC11831_01543 | -
(S)-2-Acetolactate methylmutase | (2S)-2-hydroxy-2-methyl-3-oxobutanoate ⇌ 2-Oxo-3-hydroxyisovalerate | cytosol | 1.1.1.86, 5.4.99.3 | vdn:NCTC11831_01543 | -
(R)-2,3-Dihydroxy-3-methylpentanoate:NADP+ oxidoreductase | 2,3-Dihydroxy-3-methylvalerate + NADP ⇌ NADPH + H+ + (R)-3-Hydroxy-3-methyl-2-oxopentanoate | cytosol | 1.1.1.86 | vdn:NCTC11831_01543 | -
(S)-2-Aceto-2-hydroxybutanoate:NADP+ oxidoreductase (isomerizing) | 2-Aceto-2-hydroxybutanoate ⇌ (R)-3-Hydroxy-3-methyl-2-oxopentanoate | cytosol | 1.1.1.86, 5.4.99.3 | vdn:NCTC11831_01543 | -
Dihydroxy-Acid Dehydratase | 2,3-Dihydroxy-3-methylvalerate → H2O + 3MOP | cytosol | 4.2.1.9 | vdn:NCTC11831_01548 | -
(S)-2-acetolactate pyruvate-lyase (carboxylating) | 2 Pyruvate + H+ → CO2 + (2S)-2-hydroxy-2-methyl-3-oxobutanoate | cytosol | 2.2.1.6, 4.1.3.18 | vpr:Vpar_1439 or vat:B7L28_06625 or vpr:Vpar_1438 or vat:B7L28_06630 | -
(R)-2,3-Dihydroxy-3-methylbutanoate:NADP+ oxidoreductase (isomerizing) | (2S)-2-hydroxy-2-methyl-3-oxobutanoate + NADPH + H+ ⇌ (2R)-2,3-dihydroxy-3-methylbutanoate + NADP | cytosol | 1.1.1.86 | vdn:NCTC11831_01543 | -
(R)-2,3-Dihydroxy-3-methylbutanoate hydro-lyase | (2R)-2,3-dihydroxy-3-methylbutanoate → H2O + 3-Methyl-2-oxobutanoate | cytosol | 4.2.1.9 | vdn:NCTC11831_01548 | -
2-Isopropylmalate Synthase | Acetyl-CoA + 3-Methyl-2-oxobutanoate + H2O → CoA + 2-Isopropylmalate + H+ | cytosol | 2.3.3.13, 4.1.3.12 | vpr:Vpar_0094 or bhu:bhn_I2110 | -
Isopropylmalate Isomerase | 2-Isopropylmalate ⇌ H2O + 2-Isopropylmaleate | cytosol | 4.2.1.33 | vat:B7L28_00745 or vat:B7L28_00740 | -
Isopropylmalate Isomerase | 3-Isopropylmalate ⇌ 2-Isopropylmaleate + H2O | cytosol | 4.2.1.33 | vat:B7L28_00745 or vat:B7L28_00740 | -
(R)-2-Methylmalate Hydro-Lyase | D-Citramalate ⇌ H2O + Citraconate | cytosol | 4.2.1.35 | vat:B7L28_00745 or vat:B7L28_00740 | -
2-methylmaleate hydratase | Citraconate + H2O ⇌ D-erythro-3-Methylmalate | cytosol | - | vat:B7L28_00745 or vat:B7L28_00740 | -
(2R,3S)-3-methylmalate:NAD+ oxidoreductase | NAD + D-erythro-3-Methylmalate → NADH + CO2 + 2-Oxobutyrate | cytosol | 1.1.1.85 | vat:B7L28_00750 | -
Acetolactate Synthase | Pyruvate + H+ + 2-Oxobutyrate ⇌ CO2 + 2-Aceto-2-hydroxybutanoate | cytosol | 2.2.1.6 | vpr:Vpar_1439 or vat:B7L28_06625 or vpr:Vpar_1438 or vat:B7L28_06630 | -
(2R,3S)-3-isopropylmalate:NAD+ oxidoreductase | NAD + 3-Isopropylmalate ⇌ 2-isopropyl-3-oxosuccinate + NADH + H+ | cytosol | 1.1.1.85 | vat:B7L28_00750 | -

Genes: vpr:Vpar_0094, bhu:bhn_I2110, vdn:NCTC11831_01543, vdn:NCTC11831_01548, vpr:Vpar_1439, vat:B7L28_06625, vpr:Vpar_1438, vat:B7L28_06630, vat:B7L28_00745, vat:B7L28_00740, vat:B7L28_00750

Subsystem: Valine, leucine and isoleucine biosynthesis